C5-Branched dibasic acid metabolism - Arthrobacter sp. TES
KEGG pathway artt00660
Organism: Arthrobacter sp. TES (Prokaryotes > Bacteria > Actinomycetota > Arthrobacter)
The steps and any description are KEGG's general ones. This genome's genes are matched to them by orthology.
Only part of this genome's gene assignments is listed here.
Class: Metabolism > Carbohydrate metabolism

Reactions
  (R)-2-Methylmalate <=> 2-Methylmaleate. (R)-2-Methylmalate <=> 2-Methylmaleate + H2O (R03896, EC 4.2.1.35). Catalysed by 3-isopropylmalate/(R)-2-methylmalate dehydratase large subunit: leuC (IG195_15555); 3-isopropylmalate/(R)-2-methylmalate dehydratase small subunit: leuD (IG195_15560).
  2-Methylmaleate <=> D-erythro-3-Methylmalate. 2-Methylmaleate + H2O <=> D-erythro-3-Methylmalate (R03898, EC 4.2.1.35). Catalysed by 3-isopropylmalate/(R)-2-methylmalate dehydratase large subunit: leuC; 3-isopropylmalate/(R)-2-methylmalate dehydratase small subunit: leuD.
  Pyruvate => (S)-2-Acetolactate. (S)-2-Acetolactate + CO2 <=> 2 Pyruvate (R00226, EC 2.2.1.6). Catalysed by acetolactate synthase I/III small subunit: ilvN (IG195_15445).
  Itaconate <=> Itaconyl-CoA. ATP + Itaconate + CoA <=> ADP + Orthophosphate + Itaconyl-CoA (R02404, EC 6.2.1.5). Catalysed by succinyl-CoA synthetase alpha subunit: sucD (IG195_03340); succinyl-CoA synthetase beta subunit: sucC (IG195_03345).
